Carnitine shuttle (cytosolic) in Homo sapiens
Subsystem of blankName (saracardoso/Metabolic_Models), a genome-scale metabolic model of Homo sapiens. It holds 56 reactions and 3 genes.

1. MAR02591, EC 2.3.1.21
   CoA + O-acetylcarnitine => acetyl-CoA + L-carnitine  (cytosol)
   Genes: CPT1A or CPT1C or CPT1B
   Evidence: PMID 14598172, 2351134, 6361812, 8132483 Closed in the default model.

2. MAR00159, EC 2.3.1.21
   butyryl-CoA + L-carnitine <=> CoA + O-butanoylcarnitine  (cytosol)
   Genes: CPT1A or CPT1C or CPT1B
   Evidence: PMID 12133002, 4475632, 5810070

3. MAR02594, EC 2.3.1.21
   CoA + O-propanoylcarnitine <=> L-carnitine + propanoyl-CoA  (cytosol)
   Genes: CPT1A or CPT1C or CPT1B
   Evidence: PMID 12133002, 4475632, 5810070

4. MAR02599, EC 2.3.1.21
   CoA + malonyl-carnitin <=> L-carnitine + malonyl-CoA  (cytosol)
   Genes: CPT1A or CPT1C or CPT1B
   Evidence: PMID 1735445, 1988962, 2355017, 6361812, 7892212

5. MAR02605, EC 2.3.1.21
   CoA + tridecanoylcarnitine <=> L-carnitine + tridecanoyl-CoA  (cytosol)
   Genes: CPT1A or CPT1C or CPT1B

6. MAR02611, EC 2.3.1.21
   (9E)-tetradecenoyl-CoA + L-carnitine <=> CoA + tetradecenoylcarnitine(5)  (cytosol)
   Genes: CPT1A or CPT1C or CPT1B

7. MAR02614, EC 2.3.1.21
   (7Z)-tetradecenoyl-CoA + L-carnitine <=> CoA + tetradecenoylcarnitine(7)  (cytosol)
   Genes: CPT1A or CPT1C or CPT1B

8. MAR02620, EC 2.3.1.21
   5-tetradecenoyl-CoA + L-carnitine <=> CoA + tetradecenoylcarnitine(9)  (cytosol)
   Genes: CPT1A or CPT1C or CPT1B

9. MAR02623, EC 2.3.1.21
   CoA + pentadecanoylcarnitine <=> L-carnitine + pentadecanoyl-CoA  (cytosol)
   Genes: CPT1A or CPT1C or CPT1B

10. MAR02633, EC 2.3.1.21
   7-hexadecenoyl-CoA + L-carnitine => CoA + hexadecenoylcarnitine(9)  (cytosol)
   Genes: CPT1A or CPT1C or CPT1B Closed in the default model.

11. MAR02642, EC 2.3.1.21
   CoA + heptadecanoylcarnitine <=> heptadecanoyl-CoA + L-carnitine  (cytosol)
   Genes: CPT1A or CPT1C or CPT1B

12. MAR02648, EC 2.3.1.21
   (10Z)-heptadecenoyl-CoA + L-carnitine <=> CoA + heptadecenoylcarnitine(7)  (cytosol)
   Genes: CPT1A or CPT1C or CPT1B

13. MAR02651, EC 2.3.1.21
   9-heptadecenoyl-CoA + L-carnitine <=> CoA + heptadecenoylcarnitine(8)  (cytosol)
   Genes: CPT1A or CPT1C or CPT1B

14. MAR02657, EC 2.3.1.21
   (13Z)-octadecenoyl-CoA + L-carnitine <=> CoA + octadecenoylcarnitine(5)  (cytosol)
   Genes: CPT1A or CPT1C or CPT1B

15. MAR02660, EC 2.3.1.21
   CoA + octadecenoylcarnitine(7) <=> cis-vaccenoyl-CoA + L-carnitine  (cytosol)
   Genes: CPT1A or CPT1C or CPT1B

16. MAR02663, EC 2.3.1.21
   CoA + L-oleoylcarnitine <=> L-carnitine + oleoyl-CoA  (cytosol)
   Genes: CPT1A or CPT1C or CPT1B
   Evidence: PMID 1735445, 1988962, 2355017, 6361812, 7892212

17. MAR02666, EC 2.3.1.21
   (9E)-octadecenoyl-CoA + L-carnitine => (9E)-octadecenoylcarnitine + CoA  (cytosol)
   Genes: CPT1A or CPT1C or CPT1B Closed in the default model.

18. MAR02669, EC 2.3.1.21
   (7Z)-octadecenoyl-CoA + L-carnitine <=> CoA + octadecenoylcarnitine(11)  (cytosol)
   Genes: CPT1A or CPT1C or CPT1B

19. MAR02672, EC 2.3.1.21
   (6Z,9Z)-octadecadienoyl-CoA + L-carnitine => (6Z,9Z)-octadecadienoylcarnitine + CoA  (cytosol)
   Genes: CPT1A or CPT1C or CPT1B Closed in the default model.

20. MAR02675, EC 2.3.1.21
   CoA + nonadecanoylcarnitine <=> L-carnitine + nonadecanoyl-CoA  (cytosol)
   Genes: CPT1A or CPT1C or CPT1B

21. MAR02678, EC 2.3.1.21
   CoA + eicosanoylcarnitine <=> eicosanoyl-CoA + L-carnitine  (cytosol)
   Genes: CPT1A or CPT1C or CPT1B

22. MAR02681, EC 2.3.1.21
   (13Z)-eicosenoyl-CoA + L-carnitine <=> CoA + eicosenoylcarnitine(7)  (cytosol)
   Genes: CPT1A or CPT1C or CPT1B

23. MAR02684, EC 2.3.1.21
   (11Z)-eicosenoyl-CoA + L-carnitine <=> CoA + eicosenoylcarnitine(9)  (cytosol)
   Genes: CPT1A or CPT1C or CPT1B

24. MAR02687, EC 2.3.1.21
   9-eicosenoyl-CoA + L-carnitine <=> CoA + eicosenoylcarnitine(11)  (cytosol)
   Genes: CPT1A or CPT1C or CPT1B

25. MAR02690, EC 2.3.1.21
   (8Z,11Z)-eicosadienoyl-CoA + L-carnitine <=> (8Z,11Z)-eicosadienoylcarnitine + CoA  (cytosol)
   Genes: CPT1A or CPT1C or CPT1B

26. MAR02693, EC 2.3.1.21
   (5Z,8Z,11Z)-eicosatrienoyl-CoA + L-carnitine <=> (5Z,8Z,11Z)-eicosatrienoylcarnitine + CoA  (cytosol)
   Genes: CPT1A or CPT1C or CPT1B

27. MAR02699, EC 2.3.1.21
   CoA + heneicosanoylcarnitine <=> heneicosanoyl-CoA + L-carnitine  (cytosol)
   Genes: CPT1A or CPT1C or CPT1B

28. MAR02702, EC 2.3.1.21
   CoA + docosanoylcarnitine <=> docosanoyl-CoA + L-carnitine  (cytosol)
   Genes: CPT1A or CPT1C or CPT1B

29. MAR02705, EC 2.3.1.21
   (13Z)-docosenoyl-CoA + L-carnitine <=> CoA + docosenoylcarnitine  (cytosol)
   Genes: CPT1A or CPT1C or CPT1B

30. MAR02708, EC 2.3.1.21
   (11Z)-docosenoyl-CoA + L-carnitine <=> CoA + docosenoylcarnitine(11)  (cytosol)
   Genes: CPT1A or CPT1C or CPT1B

31. MAR02711, EC 2.3.1.21
   CoA + octadecatrienoylcarnitine <=> L-carnitine + linolenoyl-CoA  (cytosol)
   Genes: CPT1A or CPT1C or CPT1B

32. MAR02714, EC 2.3.1.21
   (6Z,9Z,12Z,15Z)-octadecatetraenoyl-CoA + L-carnitine <=> (6Z,9Z,12Z,15Z)-octadecatetraenoylcarnitine + CoA  (cytosol)
   Genes: CPT1A or CPT1C or CPT1B

33. MAR02717, EC 2.3.1.21
   (8Z,11Z,14Z,17Z)-eicosatetraenoyl-CoA + L-carnitine <=> (8Z,11Z,14Z,17Z)-eicosatetraenoylcarnitine + CoA  (cytosol)
   Genes: CPT1A or CPT1C or CPT1B

34. MAR02720, EC 2.3.1.21
   (5Z,8Z,11Z,14Z,17Z)-eicosapentaenoyl-CoA + L-carnitine <=> (5Z,8Z,11Z,14Z,17Z)-eicosapentaenoylcarnitine + CoA  (cytosol)
   Genes: CPT1A or CPT1C or CPT1B

35. MAR02726, EC 2.3.1.21
   (7Z,10Z,13Z,16Z,19Z)-docosapentaenoyl-CoA + L-carnitine <=> (7Z,10Z,13Z,16Z,19Z)-docosapentaenoylcarnitine + CoA  (cytosol)
   Genes: CPT1A or CPT1C or CPT1B

36. MAR02730, EC 2.3.1.21
   (4Z,7Z,10Z,13Z,16Z,19Z)-docosahexaenoyl-CoA + L-carnitine <=> CoA + docosahexaenoylcarnitine  (cytosol)
   Genes: CPT1A or CPT1C or CPT1B

37. MAR02733, EC 2.3.1.21
   (11Z,14Z,17Z)-eicosatrienoyl-CoA + L-carnitine <=> (11Z,14Z,17Z)-eicosatrienoylcarnitine + CoA  (cytosol)
   Genes: CPT1A or CPT1C or CPT1B

38. MAR02736, EC 2.3.1.21
   13,16,19-docosatrienoyl-CoA + L-carnitine <=> 13,16,19-docosatrienoylcarnitine + CoA  (cytosol)
   Genes: CPT1A or CPT1C or CPT1B

39. MAR02739, EC 2.3.1.21
   10,13,16,19-docosatetraenoyl-CoA + L-carnitine <=> 10,13,16,19-docosatetraenoylcarnitine + CoA  (cytosol)
   Genes: CPT1A or CPT1C or CPT1B

40. MAR02742, EC 2.3.1.21
   CoA + linoleic-carnitine <=> L-carnitine + linoleoyl-CoA  (cytosol)
   Genes: CPT1A or CPT1C or CPT1B
   Evidence: PMID 1735445, 1988962, 2355017, 6361812, 7892212

41. MAR02746, EC 2.3.1.21
   CoA + gamma-linolenoylcarnitine <=> gamma-linolenoyl-CoA + L-carnitine  (cytosol)
   Genes: CPT1A or CPT1C or CPT1B

42. MAR02752, EC 2.3.1.21
   CoA + eicosatrienoylcarnitine <=> dihomo-gamma-linolenoyl-CoA + L-carnitine  (cytosol)
   Genes: CPT1A or CPT1C or CPT1B

43. MAR02755, EC 2.3.1.21
   arachidonyl-carnitine + CoA <=> arachidonyl-CoA + L-carnitine  (cytosol)
   Genes: CPT1A or CPT1C or CPT1B
   Evidence: PMID 1735445, 1988962, 2355017, 6361812, 7892212

44. MAR02759, EC 2.3.1.21
   (7Z,10Z,13Z,16Z)-docosatetraenoyl-CoA + L-carnitine <=> CoA + ocosatetraenoylcarnitine  (cytosol)
   Genes: CPT1A or CPT1C or CPT1B

45. MAR02762, EC 2.3.1.21
   (4Z,7Z,10Z,13Z,16Z)-docosapentaenoyl-CoA + L-carnitine <=> (4Z,7Z,10Z,13Z,16Z)-docosapentaenoylcarnitine + CoA  (cytosol)
   Genes: CPT1A or CPT1C or CPT1B

46. MAR02768, EC 2.3.1.21
   (11Z,14Z)-eicosadienoyl-CoA + L-carnitine <=> CoA + eicosadienoylcarnitine  (cytosol)
   Genes: CPT1A or CPT1C or CPT1B

47. MAR02771, EC 2.3.1.21
   (13Z,16Z)-docosadienoyl-CoA + L-carnitine <=> (13Z,16Z)-docosadienoylcarnitine + CoA + H+  (cytosol)
   Genes: CPT1A or CPT1C or CPT1B

48. MAR02774, EC 2.3.1.21
   10,13,16-docosatrienoyl-CoA + L-carnitine <=> 10,13,16-docosatrienoylcarnitine + CoA  (cytosol)
   Genes: CPT1A or CPT1C or CPT1B

49. MAR02877, EC 2.3.1.21
   12,15,18,21-tetracosatetraenoyl-CoA + L-carnitine <=> 12,15,18,21-tetracosatetraenoylcarnitine + CoA  (cytosol)
   Genes: CPT1A or CPT1C or CPT1B

50. MAR03032, EC 2.3.1.21
   CoA + L-octanoylcarnitine <=> L-carnitine + octanoyl-CoA  (cytosol)
   Genes: CPT1A or CPT1C or CPT1B
   Evidence: PMID 1735445, 1988962, 2355017, 6361812, 7892212

51. MAR03521
   4(R),8-dimethyl-nonanoyl-CoA + L-carnitine <=> 4,8-dimethylnonanoylcarnitine + CoA  (cytosol)

52. MAR02602, EC 2.3.1.21
   CoA + dodecanoylcarnitine => lauroyl-CoA + L-carnitine  (cytosol)
   Genes: CPT1A or CPT1C or CPT1B Closed in the default model.

53. MAR02608, EC 2.3.1.21
   CoA + tetradecanoylcarnitine => L-carnitine + myristoyl-CoA  (cytosol)
   Genes: CPT1A or CPT1C or CPT1B Closed in the default model.

54. MAR02626, EC 2.3.1.21
   CoA + L-palmitoylcarnitine => L-carnitine + palmitoyl-CoA  (cytosol)
   Genes: CPT1A or CPT1C or CPT1B
   Evidence: PMID 1735445, 1988962, 2355017, 6361812, 7892212, 14517221, 9691089, 11790793, 14711372, 11356169, 9344464 Closed in the default model.

55. MAR02636, EC 2.3.1.21
   CoA + palmitoleoyl-carnitine => L-carnitine + palmitoleoyl-CoA  (cytosol)
   Genes: CPT1A or CPT1C or CPT1B
   Evidence: PMID 1735445, 1988962, 2355017, 6361812, 7892212 Closed in the default model.

56. MAR02654, EC 2.3.1.21
   CoA + stearoylcarnitine => L-carnitine + stearoyl-CoA  (cytosol)
   Genes: CPT1A or CPT1C or CPT1B Closed in the default model.